Pathway: Carbon metabolism - Bartonella tribocorum BM1374166
KEGG pathway btx01200
Organism: Bartonella tribocorum BM1374166 (Prokaryotes > Bacteria > Alphaproteobacteria > Bartonella)
The steps and any description are KEGG's general ones. This genome's genes are matched to them by orthology.
Class: Pathway map

Carbon metabolism is the most basic aspect of life. This map presents an overall view of central carbon metabolism, where the number of carbons is shown for each compound denoted by a circle, excluding a cofactor (CoA, CoM, THF, or THMPT) that is replaced by an asterisk. The map contains carbon utilization pathways of glycolysis (map00010), pentose phosphate pathway (map00030), and citrate cycle (map00020), and six known carbon fixation pathways (map00710 and map00720) as well as some pathways of methane metabolism (map00680). The six carbon fixation pathways are: (1) reductive pentose phosphate cycle (Calvin cycle) in plants and cyanobacteria that perform oxygenic photosynthesis, (2) reductive citrate cycle in photosynthetic green sulfur bacteria and some chemolithoautotrophs, (3) 3-hydroxypropionate bi-cycle in photosynthetic green nonsulfur bacteria, two variants of 4-hydroxybutyrate pathways in Crenarchaeota called (4) hydroxypropionate-hydroxybutyrate cycle and (5) dicarboxylate-hydroxybutyrate cycle, and (6) reductive acetyl-CoA pathway in methanogenic bacteria.

Citrate cycle (TCA cycle, Krebs cycle) (module M00009, complete in this genome):
1) Acetyl-CoA + Oxaloacetate <=> Citrate. Citrate + CoA <=> Acetyl-CoA + H2O + Oxaloacetate (R00351, EC 2.3.3.1). Catalysed by citrate synthase: gltA (BM1374166_00867).
2) Citrate => Isocitrate. Citrate <=> cis-Aconitate + H2O (R01325, EC 4.2.1.3). Catalysed by aconitate hydratase: acnA (BM1374166_00110). Then: Isocitrate <=> cis-Aconitate + H2O (R01900, EC 4.2.1.3). Catalysed by aconitate hydratase: acnA. Alternatively: Citrate <=> Isocitrate (R01324, EC 4.2.1.3). Catalysed by aconitate hydratase: acnA.
3) Isocitrate => 2-Oxoglutarate. Isocitrate + NADP+ <=> Oxalosuccinate + NADPH + H+ (R01899, EC 1.1.1.42). Catalysed by isocitrate dehydrogenase: icdA (BM1374166_01314), hicd (BM1374166_01889). Then: Oxalosuccinate <=> 2-Oxoglutarate + CO2 (R00268, EC 1.1.1.42). Catalysed by isocitrate dehydrogenase: icdA, hicd. Alternatively: Isocitrate + NADP+ <=> 2-Oxoglutarate + CO2 + NADPH + H+ (R00267, EC 1.1.1.42). Catalysed by isocitrate dehydrogenase: icdA, hicd.
4) 2-Oxoglutarate + Enzyme N6-(lipoyl)lysine => [Dihydrolipoyllysine-residue succinyltransferase] S-succinyldihydrolipoyllysine. 2-Oxoglutarate + Thiamin diphosphate <=> 3-Carboxy-1-hydroxypropyl-ThPP + CO2 (R00621, EC 1.2.4.2). Catalysed by 2-oxoglutarate dehydrogenase E1 component: sucA (BM1374166_02317). Then: 3-Carboxy-1-hydroxypropyl-ThPP + Enzyme N6-(lipoyl)lysine <=> [Dihydrolipoyllysine-residue succinyltransferase] S-succinyldihydrolipoyllysine + Thiamin diphosphate (R03316, EC 1.2.4.2). Catalysed by 2-oxoglutarate dehydrogenase E1 component: sucA. Alternatively: 2-Oxoglutarate + Enzyme N6-(lipoyl)lysine <=> [Dihydrolipoyllysine-residue succinyltransferase] S-succinyldihydrolipoyllysine + CO2 (R01700, EC 1.2.4.2). Catalysed by 2-oxoglutarate dehydrogenase E1 component: sucA.
5) [Dihydrolipoyllysine-residue succinyltransferase] S-succinyldihydrolipoyllysine => Succinyl-CoA + Enzyme N6-(dihydrolipoyl)lysine. Succinyl-CoA + Enzyme N6-(dihydrolipoyl)lysine <=> CoA + [Dihydrolipoyllysine-residue succinyltransferase] S-succinyldihydrolipoyllysine (R02570, EC 2.3.1.61). Catalysed by 2-oxoglutarate dehydrogenase E2 component (dihydrolipoamide succinyltransferase): sucB (BM1374166_02316).
6) Enzyme N6-(dihydrolipoyl)lysine => Enzyme N6-(lipoyl)lysine. Enzyme N6-(dihydrolipoyl)lysine + NAD+ <=> Enzyme N6-(lipoyl)lysine + NADH + H+ (R07618, EC 1.8.1.4). Catalysed by dihydrolipoyl dehydrogenase: pdhD1 (BM1374166_00805), pdhD2 (BM1374166_02315).
7) Succinyl-CoA <=> Succinate. ATP + Succinate + CoA <=> ADP + Orthophosphate + Succinyl-CoA (R00405, EC 6.2.1.5). Catalysed by succinyl-CoA synthetase alpha subunit: sucD (BM1374166_02318); succinyl-CoA synthetase beta subunit: sucC (BM1374166_02319).
8) Succinate <=> Fumarate. Quinone + Succinate <=> Hydroquinone + Fumarate (R02164, EC 1.3.5.1). Catalysed by succinate dehydrogenase flavoprotein subunit: sdhA (BM1374166_02200); succinate dehydrogenase iron-sulfur subunit: sdhB (BM1374166_02199); succinate dehydrogenase cytochrome b subunit: sdhC (BM1374166_02202); succinate dehydrogenase membrane anchor subunit: sdhD (BM1374166_02201).
9) Fumarate <=> (S)-Malate. (S)-Malate <=> Fumarate + H2O (R01082, EC 4.2.1.2). Catalysed by fumarate hydratase, class II: fumC_1 (BM1374166_01965).
10) (S)-Malate <=> Oxaloacetate. (S)-Malate + NAD+ <=> Oxaloacetate + NADH + H+ (R00342, EC 1.1.1.37). Catalysed by malate dehydrogenase: mdh (BM1374166_02320).

Glycolysis, core module involving three-carbon compounds (module M00002, complete in this genome):
1) Glycerone phosphate <=> D-Glyceraldehyde 3-phosphate. D-Glyceraldehyde 3-phosphate <=> Glycerone phosphate (R01015, EC 5.3.1.1). Catalysed by triosephosphate isomerase (TIM): tpiA (BM1374166_00793).
2) D-Glyceraldehyde 3-phosphate <=> 3-Phospho-D-glyceroyl phosphate. D-Glyceraldehyde 3-phosphate + Orthophosphate + NAD+ <=> 3-Phospho-D-glyceroyl phosphate + NADH + H+ (R01061, EC 1.2.1.12). Catalysed by glyceraldehyde 3-phosphate dehydrogenase (phosphorylating): gap (BM1374166_02106).
3) 3-Phospho-D-glyceroyl phosphate <=> 3-Phospho-D-glycerate. ATP + 3-Phospho-D-glycerate <=> ADP + 3-Phospho-D-glyceroyl phosphate (R01512, EC 2.7.2.3). Catalysed by phosphoglycerate kinase: pgk (BM1374166_02105).
4) 3-Phospho-D-glycerate <=> 2-Phospho-D-glycerate. 2-Phospho-D-glycerate <=> 3-Phospho-D-glycerate (R01518, EC 5.4.2.11). Catalysed by 2,3-bisphosphoglycerate-dependent phosphoglycerate mutase: gpmA (BM1374166_01773).
5) 2-Phospho-D-glycerate <=> Phosphoenolpyruvate. 2-Phospho-D-glycerate <=> Phosphoenolpyruvate + H2O (R00658, EC 4.2.1.11). Catalysed by enolase 1/2/3: eno (BM1374166_00797).
6) Phosphoenolpyruvate => Pyruvate. ATP + Pyruvate <=> ADP + Phosphoenolpyruvate (R00200, EC 2.7.1.40). Catalysed by pyruvate kinase: pykA_4 (BM1374166_02113).

Pentose phosphate pathway, non-oxidative phase, fructose-6P => ribose-5P (module M00007, complete in this genome):
1) D-Fructose 6-phosphate + D-Glyceraldehyde 3-phosphate <=> D-Erythrose 4-phosphate + D-Xylulose 5-phosphate (R01067, EC 2.2.1.1). Catalysed by transketolase: tktA (BM1374166_02107).
2) D-Erythrose 4-phosphate + D-Fructose 6-phosphate <=> Sedoheptulose 7-phosphate + D-Glyceraldehyde 3-phosphate. Sedoheptulose 7-phosphate + D-Glyceraldehyde 3-phosphate <=> D-Erythrose 4-phosphate + D-Fructose 6-phosphate (R08575, EC 2.2.1.2). Catalysed by transaldolase: talC (BM1374166_02147).
3) Sedoheptulose 7-phosphate + D-Glyceraldehyde 3-phosphate <=> D-Ribose 5-phosphate + D-Xylulose 5-phosphate (R01641, EC 2.2.1.1). Catalysed by transketolase: tktA.
4) D-Xylulose 5-phosphate <=> D-Ribulose 5-phosphate. D-Ribulose 5-phosphate <=> D-Xylulose 5-phosphate (R01529, EC 5.1.3.1). Catalysed by ribulose-phosphate 3-epimerase: rpe (BM1374166_01282).
5) D-Ribulose 5-phosphate <=> D-Ribose 5-phosphate. D-Ribose 5-phosphate <=> D-Ribulose 5-phosphate (R01056, EC 5.3.1.6). Catalysed by ribose 5-phosphate isomerase A: rpiA (BM1374166_00870).

Entner-Doudoroff pathway, glucose-6P => glyceraldehyde-3P + pyruvate (module M00008, complete in this genome):
1) beta-D-Glucose 6-phosphate => D-Glucono-1,5-lactone 6-phosphate. beta-D-Glucose 6-phosphate + NADP+ <=> D-Glucono-1,5-lactone 6-phosphate + NADPH + H+ (R02736, EC 1.1.1.363, 1.1.1.49). Catalysed by glucose-6-phosphate 1-dehydrogenase: zwf (BM1374166_00561).
2) D-Glucono-1,5-lactone 6-phosphate => 6-Phospho-D-gluconate. D-Glucono-1,5-lactone 6-phosphate + H2O <=> 6-Phospho-D-gluconate (R02035, EC 3.1.1.31). Catalysed by 6-phosphogluconolactonase: pgl (BM1374166_00562).
3) 6-Phospho-D-gluconate => 2-Dehydro-3-deoxy-6-phospho-D-gluconate. 6-Phospho-D-gluconate <=> 2-Dehydro-3-deoxy-6-phospho-D-gluconate + H2O (R02036, EC 4.2.1.12). Catalysed by phosphogluconate dehydratase: edd (BM1374166_00563).
4) 2-Dehydro-3-deoxy-6-phospho-D-gluconate <=> D-Glyceraldehyde 3-phosphate + Pyruvate (R05605, EC 4.1.2.14). Catalysed by 2-dehydro-3-deoxyphosphogluconate aldolase / (4S)-4-hydroxy-2-oxoglutarate aldolase: eda (BM1374166_01652).

Glycine cleavage system (module M00621, complete in this genome):
1) Glycine + Lipoylprotein <=> [Protein]-S8-aminomethyldihydrolipoyllysine + CO2 (R03425, EC 1.4.4.2). Catalysed by glycine cleavage system P protein (glycine dehydrogenase): gcvP (BM1374166_01655).
2) [Protein]-S8-aminomethyldihydrolipoyllysine + Tetrahydrofolate <=> Dihydrolipoylprotein + 5,10-Methylenetetrahydrofolate + Ammonia (R04125, EC 2.1.2.10). Catalysed by glycine cleavage system T protein (aminomethyltransferase): gcvT (BM1374166_01657).
3) Dihydrolipoylprotein => Lipoylprotein. Dihydrolipoylprotein + NAD+ <=> Lipoylprotein + NADH + H+ (R03815, EC 1.8.1.4). Catalysed by dihydrolipoyl dehydrogenase: pdhD1, pdhD2.
4) From the substrate of step 2: Glycine + Tetrahydrofolate => Ammonia + 5,10-Methylenetetrahydrofolate. Glycine + Tetrahydrofolate + NAD+ <=> 5,10-Methylenetetrahydrofolate + Ammonia + CO2 + NADH + H+ (R01221, EC 1.4.1.27). Catalysed by glycine cleavage system P protein (glycine dehydrogenase): gcvP; dihydrolipoyl dehydrogenase: pdhD1, pdhD2; glycine cleavage system T protein (aminomethyltransferase): gcvT; glycine cleavage system H protein: gcvH (BM1374166_01656).

CAM (Crassulacean acid metabolism), light (module M00169, complete in this genome):
1) (S)-Malate <=> Pyruvate + CO2. (S)-Malate + NADP+ <=> Pyruvate + CO2 + NADPH + H+ (R00216, EC 1.1.1.40). Catalysed by malate dehydrogenase (oxaloacetate-decarboxylating)(NADP+): maeB1 (BM1374166_00094), maeB2 (BM1374166_01258).
2) Pyruvate => Phosphoenolpyruvate. ATP + Pyruvate + Orthophosphate <=> AMP + Phosphoenolpyruvate + Diphosphate (R00206, EC 2.7.9.1). Catalysed by pyruvate, orthophosphate dikinase: ppdK (BM1374166_00630).

Reductive pentose phosphate cycle (Calvin cycle) (module M00165, partly present):
1) CO2 + D-Ribulose 1,5-bisphosphate => 3-Phospho-D-glycerate. Reaction R00024. No gene is listed for this step.
2) 3-Phospho-D-glycerate <=> 3-Phospho-D-glyceroyl phosphate. Reaction R01512 (pgk), as in step 3 of module M00002.
3) 3-Phospho-D-glyceroyl phosphate <=> D-Glyceraldehyde 3-phosphate. Reaction R01061 (gap), as in step 2 of module M00002.
4) D-Glyceraldehyde 3-phosphate <=> Glycerone phosphate. Reaction R01015 (tpiA), as in step 1 of module M00002.
5) D-Glyceraldehyde 3-phosphate + Glycerone phosphate <=> D-Fructose 1,6-bisphosphate. D-Fructose 1,6-bisphosphate <=> Glycerone phosphate + D-Glyceraldehyde 3-phosphate (R01068, EC 4.1.2.13). Catalysed by fructose-bisphosphate aldolase, class I: fbaB_2 (BM1374166_02104).
6) D-Fructose 1,6-bisphosphate => D-Fructose 6-phosphate. D-Fructose 1,6-bisphosphate + H2O <=> D-Fructose 6-phosphate + Orthophosphate (R00762, EC 3.1.3.11). Catalysed by fructose-1,6-bisphosphatase II / sedoheptulose-1,7-bisphosphatase: glpX (BM1374166_01311).
7) D-Fructose 6-phosphate + D-Glyceraldehyde 3-phosphate <=> D-Erythrose 4-phosphate + D-Xylulose 5-phosphate. Reaction R01067 (tktA), as in step 1 of module M00007.
8) D-Erythrose 4-phosphate + Glycerone phosphate => Sedoheptulose 1,7-bisphosphate. Sedoheptulose 1,7-bisphosphate <=> Glycerone phosphate + D-Erythrose 4-phosphate (R01829, EC 4.1.2.13). Catalysed by fructose-bisphosphate aldolase, class I: fbaB_2.
9) From the product of step 7: D-Erythrose 4-phosphate + D-Fructose 6-phosphate <=> Sedoheptulose 7-phosphate + D-Glyceraldehyde 3-phosphate. Reaction R08575 (talC), as in step 2 of module M00007.
10) From the product of step 8: Sedoheptulose 1,7-bisphosphate => Sedoheptulose 7-phosphate. Sedoheptulose 1,7-bisphosphate + H2O <=> Sedoheptulose 7-phosphate + Orthophosphate (R01845, EC 3.1.3.11, 3.1.3.37). Catalysed by fructose-1,6-bisphosphatase II / sedoheptulose-1,7-bisphosphatase: glpX.
11) Sedoheptulose 7-phosphate + D-Glyceraldehyde 3-phosphate <=> D-Ribose 5-phosphate + D-Xylulose 5-phosphate. Reaction R01641 (tktA), as in step 3 of module M00007.
12) D-Ribose 5-phosphate <=> D-Ribulose 5-phosphate. Reaction R01056 (rpiA), as in step 5 of module M00007.
13) From the product of step 11: D-Xylulose 5-phosphate <=> D-Ribulose 5-phosphate. Reaction R01529 (rpe), as in step 4 of module M00007.
14) D-Ribulose 5-phosphate => D-Ribulose 1,5-bisphosphate. Reaction R01523. No gene is listed for this step.

Pentose phosphate pathway (Pentose phosphate cycle) (module M00004, partly present):
1) beta-D-Glucose 6-phosphate => D-Glucono-1,5-lactone 6-phosphate. Reaction R02736 (zwf), as in step 1 of module M00008. Alternatively: beta-D-Glucose 6-phosphate + NAD+ <=> D-Glucono-1,5-lactone 6-phosphate + NADH + H+ (R10907, EC 1.1.1.363). Catalysed by glucose-6-phosphate 1-dehydrogenase: zwf.
2) D-Glucono-1,5-lactone 6-phosphate => 6-Phospho-D-gluconate. Reaction R02035 (pgl), as in step 2 of module M00008.
3) 6-Phospho-D-gluconate => D-Ribulose 5-phosphate. Reaction R01528 or R10221. No gene is listed for this step.
4) D-Ribulose 5-phosphate <=> D-Xylulose 5-phosphate. Reaction R01529 (rpe), as in step 4 of module M00007.
5) From the product of step 3: D-Ribulose 5-phosphate <=> D-Ribose 5-phosphate. Reaction R01056 (rpiA), as in step 5 of module M00007.
6) D-Ribose 5-phosphate + D-Xylulose 5-phosphate <=> Sedoheptulose 7-phosphate + D-Glyceraldehyde 3-phosphate. Reaction R01641 (tktA), as in step 3 of module M00007.
7) Sedoheptulose 7-phosphate + D-Glyceraldehyde 3-phosphate <=> D-Erythrose 4-phosphate + D-Fructose 6-phosphate. Reaction R08575 (talC), as in step 2 of module M00007.
8) D-Erythrose 4-phosphate + D-Xylulose 5-phosphate <=> D-Fructose 6-phosphate + D-Glyceraldehyde 3-phosphate. Reaction R01067 (tktA), as in step 1 of module M00007.
9) D-Fructose 6-phosphate <=> alpha-D-Glucose 6-phosphate. alpha-D-Glucose 6-phosphate <=> D-Fructose 6-phosphate (R13199, EC 5.3.1.9). Catalysed by glucose-6-phosphate isomerase: pgi (BM1374166_00132).
10) alpha-D-Glucose 6-phosphate <=> beta-D-Glucose 6-phosphate (R02739, EC 5.3.1.9). Catalysed by glucose-6-phosphate isomerase: pgi.

Serine biosynthesis, glycerate-3P => serine (module M00020, partly present):
1) 3-Phospho-D-glycerate => 3-Phosphonooxypyruvate. 3-Phospho-D-glycerate + NAD+ <=> 3-Phosphonooxypyruvate + NADH + H+ (R01513, EC 1.1.1.95). Catalysed by D-3-phosphoglycerate dehydrogenase / 2-oxoglutarate reductase: BM1374166_01481.
2) 3-Phosphonooxypyruvate => O-Phospho-L-serine. O-Phospho-L-serine + 2-Oxoglutarate <=> 3-Phosphonooxypyruvate + L-Glutamate (R04173, EC 2.6.1.52). Catalysed by phosphoserine aminotransferase: serC (BM1374166_00530).
3) O-Phospho-L-serine => L-Serine. Reaction R00582. No gene is listed for this step.

Further reactions:
- Acetyl-CoA => Malonyl-CoA. ATP + Acetyl-CoA + HCO3- <=> ADP + Orthophosphate + Malonyl-CoA (R00742, EC 6.4.1.2). Catalysed by acetyl-CoA carboxylase, biotin carboxylase subunit: accC (BM1374166_01055); acetyl-CoA carboxylase carboxyl transferase subunit alpha: accA (BM1374166_02299); acetyl-CoA carboxylase carboxyl transferase subunit beta: accD (BM1374166_00033); acetyl-CoA carboxylase biotin carboxyl carrier protein: accB (BM1374166_01056).
- Glycine => L-Serine. 5,10-Methylenetetrahydrofolate + Glycine + H2O <=> Tetrahydrofolate + L-Serine (R00945, EC 2.1.2.1). Catalysed by glycine hydroxymethyltransferase: glyA (BM1374166_01251).
- Acetate => Acetyl-CoA. ATP + Acetate + CoA <=> AMP + Diphosphate + Acetyl-CoA (R00235, EC 6.2.1.1). Catalysed by acetyl-CoA synthetase: acs (BM1374166_02154).
- Formate + Tetrahydrofolate => 10-Formyltetrahydrofolate. Tetrahydrofolate + Formate + ATP <=> ADP + Orthophosphate + 10-Formyltetrahydrofolate (R00943, EC 6.3.4.3). Catalysed by formate--tetrahydrofolate ligase: fhs (BM1374166_00128).
- 10-Formyltetrahydrofolate => 5,10-Methenyltetrahydrofolate. 5,10-Methenyltetrahydrofolate + H2O <=> 10-Formyltetrahydrofolate + H+ (R01655, EC 3.5.4.9). Catalysed by methylenetetrahydrofolate dehydrogenase (NADP+) / methenyltetrahydrofolate cyclohydrolase: folD (BM1374166_00564).
- 5,10-Methenyltetrahydrofolate => 5,10-Methylenetetrahydrofolate. 5,10-Methylenetetrahydrofolate + NADP+ <=> 5,10-Methenyltetrahydrofolate + NADPH (R01220, EC 1.5.1.5). Catalysed by methylenetetrahydrofolate dehydrogenase (NADP+) / methenyltetrahydrofolate cyclohydrolase: folD.
- D-Ribose 5-phosphate <=> 5-Phospho-alpha-D-ribose 1-diphosphate. ATP + D-Ribose 5-phosphate <=> AMP + 5-Phospho-alpha-D-ribose 1-diphosphate (R01049, EC 2.7.6.1). Catalysed by ribose-phosphate pyrophosphokinase: prsA (BM1374166_00680).
- (Z)-But-2-ene-1,2,3-tricarboxylate <=> (2S,3R)-3-Hydroxybutane-1,2,3-tricarboxylate. (2S,3R)-3-Hydroxybutane-1,2,3-tricarboxylate <=> (Z)-But-2-ene-1,2,3-tricarboxylate + H2O (R04425, EC 4.2.1.99). Catalysed by aconitate hydratase A / 2-methylisocitrate dehydratase: acnA.
- Pyruvate => Acetyl-CoA. Pyruvate + CoA + NAD+ <=> Acetyl-CoA + CO2 + NADH + H+ (R00209, EC 1.2.1.104). Catalysed by pyruvate dehydrogenase E1 component subunit alpha: pdhA (BM1374166_00802); pyruvate dehydrogenase E1 component subunit beta: pdhB (BM1374166_00803); dihydrolipoyl dehydrogenase: pdhD1, pdhD2; pyruvate dehydrogenase E2 component (dihydrolipoyllysine-residue acetyltransferase): pdhC (BM1374166_00804).
- 2-Oxoglutarate => Succinyl-CoA. 2-Oxoglutarate + CoA + NAD+ <=> Succinyl-CoA + CO2 + NADH + H+ (R08549, EC 1.2.1.105). Catalysed by 2-oxoglutarate dehydrogenase E1 component: sucA; dihydrolipoyl dehydrogenase: pdhD1, pdhD2; 2-oxoglutarate dehydrogenase E2 component (dihydrolipoamide succinyltransferase): sucB.
- alpha-D-Glucose 6-phosphate <=> beta-D-Fructose 6-phosphate (R02740, EC 5.3.1.9). Catalysed by glucose-6-phosphate isomerase: pgi.
- L-Serine => Ammonia + Pyruvate. L-Serine <=> Pyruvate + Ammonia (R00220, EC 4.3.1.17, 4.3.1.19). Catalysed by L-serine dehydratase: sdaA (BM1374166_00841); threonine dehydratase: ilvA (BM1374166_01463).

Modules complete in this genome:
- Citrate cycle, first carbon oxidation, oxaloacetate => 2-oxoglutarate (M00010)
- Citrate cycle, second carbon oxidation, 2-oxoglutarate => oxaloacetate (M00011)
- Glycolysis, core module involving three-carbon compounds (M00002)
- PRPP biosynthesis, ribose-5P => PRPP (M00005)
- Pentose phosphate pathway, non-oxidative phase, fructose-6P => ribose-5P (M00007)
- Entner-Doudoroff pathway, glucose-6P => glyceraldehyde-3P + pyruvate (M00008)
- Citrate cycle (TCA cycle, Krebs cycle) (M00009)
- Glycine cleavage system (M00621)
- Pyruvate oxidation, pyruvate => acetyl-CoA (M00307)
- CAM (Crassulacean acid metabolism), light (M00169)
